acIB-AMD-7_SEED_model (joshamilton/Hamilton_acI_2017), a genome-scale metabolic model of an organism or community that the file does not name: subsystems with one or two reactions
The model file names no subsystems; reactions are grouped by the subsystem or pathway that their identifiers have in BiGG, VMH, KEGG or MetaCyc, so a group may be only a fragment of its pathway.

Lysine degradation
1. Butanoyl-CoA:(acceptor) 2,3-oxidoreductase, EC 1.3.99.2
   H+ + Crotonyl-CoA + NADH → NAD + Butyryl-CoA  (cytosol_0)
   Genes: acIB-AMD-7_CDS_1390
2. 6-Amino-2-oxohexanoate cyclation
   2-Oxo-6-aminocaproate → delta1-Piperideine-2-carboxylate + H+ + H2O  (cytosol_0)
   Genes: unknown gene

Thiamine metabolism
1. 1-Deoxy-D-xylulose-5-phosphate pyruvate-lyase (carboxylating), EC 2.2.1.7
   Glyceraldehyde3-phosphate + H+ + Pyruvate → 1-deoxy-D-xylulose5-phosphate + CO2  (cytosol_0)
   Genes: acIB-AMD-7_CDS_1568
2. ATP:thiamin-phosphate phosphotransferase, EC 2.7.4.16
   Thiamine phosphate + ATP ⇌ ADP + TPP  (cytosol_0)
   Genes: acIB-AMD-7_CDS_1202

Histidine metabolism
1. Imidazole acetaldehyde:NAD+ oxidoreductase, EC 1.2.1.3
   Imidazole acetaldehyde + H2O + NAD → 2 H+ + NADH + 4-Imidazoleacetate  (cytosol_0)
   Genes: acIB-AMD-7_CDS_1491 or acIB-AMD-7_CDS_1289 or acIB-AMD-7_CDS_1489 or acIB-AMD-7_CDS_1490 or acIB-AMD-7_CDS_1863 or acIB-AMD-7_CDS_1290

Methane metabolism
1. D-Fructose-1,6-bisphosphate D-glyceraldehyde-3-phosphate-lyase, EC 4.1.2.13
   D-fructose-1,6-bisphosphate ⇌ Glyceraldehyde3-phosphate + Glycerone-phosphate  (cytosol_0)
   Genes: acIB-AMD-7_CDS_1578

Streptomycin biosynthesis
1. dTDPglucose 4,6-hydro-lyase, EC 4.2.1.46
   dTDPglucose → dTDP-4-oxo-6-deoxy-D-glucose + H2O  (cytosol_0)
   Genes: acIB-AMD-7_CDS_1465 or acIB-AMD-7_CDS_1555 or acIB-AMD-7_CDS_1943 or acIB-AMD-7_CDS_981 or acIB-AMD-7_CDS_986

superpathway of chorismate metabolism
1. GTP 7,8-8,9-dihydrolase, EC 3.5.4.16
   H2O + GTP → H+ + 7,8-Dihydroneopterin 3'-triphosphate + Formate  (cytosol_0)
   Genes: acIB-AMD-7_CDS_1501 or acIB-AMD-7_CDS_1346

D-Alanine metabolism
1. L-Alanine racemase, EC 5.1.1.1
   L-Alanine ⇌ D-Alanine  (cytosol_0)
   Genes: acIB-AMD-7_CDS_1436
2. D-AlanineD-Alanine ligase (ADP-forming), EC 6.3.2.4
   ATP + 2 D-Alanine → H+ + Phosphate + Ala-Ala + ADP  (cytosol_0)
   Genes: acIB-AMD-7_CDS_1837

Peptidoglycan biosynthesis
1. Undecaprenyl-diphosphate phosphohydrolase, EC 3.6.1.27
   Bactoprenyl diphosphate + H2O → H+ + Phosphate + Undecaprenylphosphate  (cytosol_0)
   Genes: acIB-AMD-7_CDS_1060

beta-Alanine metabolism
1. Pantoate beta alanine ligase AMP forming, EC 6.3.2.1
   beta-Alanine + ATP + Pantoate → AMP + PAN + PPi  (cytosol_0)
   Genes: acIB-AMD-7_CDS_1497 or acIB-AMD-7_CDS_1350

Glycerolipid metabolism
1. Glycerol:NAD+ oxidoreductase, EC 1.1.1.1
   NAD + Glycerol ⇌ H+ + NADH + D-Glyceraldehyde  (cytosol_0)
   Genes: acIB-AMD-7_CDS_1107
2. D-Glyceraldehyde:NAD+ oxidoreductase, EC 1.2.1.3
   H2O + NAD + D-Glyceraldehyde → 2 H+ + NADH + Glycerate  (cytosol_0)
   Genes: acIB-AMD-7_CDS_1491 or acIB-AMD-7_CDS_1289 or acIB-AMD-7_CDS_1489 or acIB-AMD-7_CDS_1490 or acIB-AMD-7_CDS_1863 or acIB-AMD-7_CDS_1290

Glutathione metabolism
1. membrane alanyl aminopeptidase, EC 3.4.13.3
   H2O + Cys-Gly ⇌ L-Cysteine + Glycine  (cytosol_0)
   Genes: acIB-AMD-7_CDS_1750 or acIB-AMD-7_CDS_742 or acIB-AMD-7_CDS_1618

Glyoxylate and dicarboxylate metabolism
1. 4-Hydroxy-2-oxoglutarate glyoxylate-lyase, EC 4.1.1.3
   4-Hydroxy-2-oxoglutarate ⇌ Pyruvate + Glyoxalate  (cytosol_0)
   Genes: acIB-AMD-7_CDS_1124 and acIB-AMD-7_CDS_1124

Carbon fixation in photosynthetic organisms
1. D-Fructose 6-phosphate:D-glyceraldehyde-3-phosphate glycolaldehyde, EC 2.2.1.1
   Glyceraldehyde3-phosphate + D-fructose-6-phosphate ⇌ D-Erythrose4-phosphate + D-Xylulose5-phosphate  (cytosol_0)
   Genes: acIB-AMD-7_CDS_1586 or acIB-AMD-7_CDS_1634 or acIB-AMD-7_CDS_1327
2. Sedoheptulose 1,7-bisphosphate D-glyceraldehyde-3-phosphate-lyase, EC 4.1.2.13
   Sedoheptulose 1,7-bisphosphate ⇌ D-Erythrose4-phosphate + Glycerone-phosphate  (cytosol_0)
   Genes: acIB-AMD-7_CDS_1578

Starch and sucrose metabolism
1. CTP:D-glucose-1-phosphate cytidylyltransferase, EC 2.7.7.33
   Glucose-1-phosphate + CTP ⇌ PPi + CDP-glucose  (cytosol_0)
   Genes: acIB-AMD-7_CDS_993

Ascorbate and aldarate metabolism
1. L-Arabinonate hydro-lyase, EC 4.2.1.25
   L-Arabinonate → H2O + 2-Dehydro-3-deoxy-L-pentonate  (cytosol_0)
   Genes: acIB-AMD-7_CDS_1856

Tyrosine metabolism
1. 5-Oxopent-3-ene-1,2,5-tricarboxylate carboxy-lyase, EC 4.1.1.68
   H+ + 5-Carboxy-2-oxohept-3-enedioate → 2-Hydroxyhepta-2,4-dienedioate + CO2  (cytosol_0)
   Genes: acIB-AMD-7_CDS_1855
2. rxn02885, EC 5.3.3.-
   2-Hydroxyhepta-2,4-dienedioate → 2-Oxohept-3-enedioate  (cytosol_0)
   Genes: acIB-AMD-7_CDS_1855

superpathway of histidine, purine, and pyrimidine biosynthesis
1. dihydoorotic acid dehydrogenase (quinone8), EC 1.3.3.1
   Ubiquinone-8 + S-Dihydroorotate → Ubiquinol-8 + Orotate  (cytosol_0)
   Genes: acIB-AMD-7_CDS_1373 and acIB-AMD-7_CDS_1374

Galactose metabolism
1. UDPglucose 4-epimerase, EC 5.1.3.2
   UDP-glucose ⇌ UDP-galactose  (cytosol_0)
   Genes: acIB-AMD-7_CDS_1511 or acIB-AMD-7_CDS_1181 or acIB-AMD-7_CDS_1512 or acIB-AMD-7_CDS_1516 or acIB-AMD-7_CDS_1519

aerobic respiration I (cytochrome c)
1. succinate dehydrogenase (irreversible), EC 1.3.99.1
   Succinate + Ubiquinone-8 ⇌ Ubiquinol-8 + Fumarate  (cytosol_0)
   Genes: (acIB-AMD-7_CDS_1046 and acIB-AMD-7_CDS_1045) or acIB-AMD-7_CDS_1045

enterobacterial common antigen biosynthesis
1. UDP-N-acetylglucosamine:undecaprenylphosphate N-acetylglucosamine -1-phosphate transferase, EC 2.7.8.33
   UDP-N-acetylglucosamine + Undecaprenylphosphate ⇌ UMP + Undecaprenyl diphospho N-acetyl-glucosamine  (cytosol_0)
   Genes: acIB-AMD-7_CDS_978 or acIB-AMD-7_CDS_1966 or acIB-AMD-7_CDS_1199

Fatty Acid Degradation
1. Acetyl-CoA:acetyl-CoA C-acetyltransferase, EC 2.3.1.16
   2 Acetyl-CoA ⇌ CoA + Acetoacetyl-CoA  (cytosol_0)
   Genes: acIB-AMD-7_CDS_1566

Carbon fixation pathways in prokaryotes
1. Succinate:(acceptor) oxidoreductase, EC 1.3.99.1
   FADH2 + Fumarate → Succinate + FAD  (cytosol_0)
   Genes: acIB-AMD-7_CDS_1046 and unknown gene and acIB-AMD-7_CDS_1045

Nitrogen metabolism
1. carbamate hydro-lyase, EC 4.2.1.104
   2 H+ + Carbamate ⇌ NH3 + CO2  (cytosol_0)
   Genes: unknown gene

aminopropanol phosphate biosynthesis II
1. L-2-amino-3-oxobutanoate decarboxylation (spontaneous)
   L-2-Amino-acetoacetate + H+ → Aminoacetone + CO2  (cytosol_0)
   Genes: unknown gene

Tropane, piperidine and pyridine alkaloid biosynthesis
1. 2-Aminoadipate 6-semialdehyde, EC 1.4.1.18
   2-Aminoadipate 6-semialdehyde → delta1-Piperideine-6-L-carboxylate + H+ + H2O  (cytosol_0)
   Genes: unknown gene